Glyoxylate and dicarboxylate metabolism in Listeria monocytogenes serotype 1/2a (strain 08-5923)
Subsystem of Path2Models BMID000000141212, a genome-scale metabolic model of Listeria monocytogenes serotype 1/2a (strain 08-5923). It holds 15 reactions and 21 genes.
The model assigns no subsystems; reactions are grouped by the KEGG pathway of their KEGG reaction, so a group may be only a fragment of its pathway. Arrows are two-way because the pipeline did not curate directions.

1. isocitrate hydro-lyase (cis-aconitate-forming), EC 4.2.1.3
   H2O + cis-aconitate(3-) ⇌ isocitrate(3-)  (intracellular)
   Genes: LM5923_1740

2. citrate hydro-lyase (cis-aconitate-forming), EC 4.2.1.3, 4.2.1.4
   H2O + cis-aconitate(3-) ⇌ citrate  (intracellular)
   Genes: LM5923_1740 or MetaCyc_GH7Z_1748_MONOMER

3. acetyl-CoA:oxaloacetate C-acetyltransferase (thioester-hydrolysing), EC 2.3.3.1, 2.3.3.3, 4.1.3.7
   H2O + acetyl-CoA(4-) + oxaloacetate ⇌ H(+) + CoA + citrate  (intracellular)
   Genes: LM5923_1665 or MetaCyc_GH7Z_1673_MONOMER

4. Acetyl-CoA:acetyl-CoA C-acetyltransferase, EC 2.3.1.16, 2.3.1.9
   CoA + acetoacetyl-CoA(4-) ⇌ 2 acetyl-CoA(4-)  (intracellular)
   Genes: LM5923_1507

5. L-Glutamate:ammonia ligase (ADP-forming), EC 6.3.1.2
   H(+) + L-glutamine zwitterion + ADP + phosphate ⇌ NH4(+) + ATP + L-glutamate  (intracellular)
   Genes: LM5923_1390

6. L-glutamate:ferredoxin oxidoreductase (transaminating), EC 1.4.7.1
   2 H(+) + 2 reduced ferredoxin + 2-oxoglutarate + L-glutamine zwitterion ⇌ 2 oxidized ferredoxin + 2 L-glutamate  (intracellular)
   Genes: MetaCyc_GH7Z_1917_MONOMER

7. glycine synthase, EC 1.4.4.2, 1.8.1.4, 2.1.2.10
   glycine + (6S)-5,6,7,8-tetrahydrofolate + NAD(+) ⇌ NADH(2-) + CO(2) + NH4(+) + (6R)-5,10-methylenetetrahydrofolate  (intracellular)
   Genes: LM5923_2569 or LM5923_1440 or MetaCyc_GH7Z_1448_MONOMER

8. Formate:NAD+ oxidoreductase, EC 1.2.1.2
   formate + NAD(+) ⇌ NADH(2-) + CO(2)  (intracellular)
   Genes: LM5923_2732

9. (S)-malate:NAD+ oxidoreductase, EC 1.1.1.299, 1.1.1.37, 1.1.1.38
   H(+) + NADH(2-) + oxaloacetate ⇌ NAD(+) + (S)-malate  (intracellular)
   Genes: LM5923_1631 or MetaCyc_GH7Z_2824_MONOMER or MetaCyc_GH7Z_1639_MONOMER

10. 5,10-Methylenetetrahydrofolate:glycine hydroxymethyltransferase, EC 2.1.2.1
   (6R)-5,10-methylenetetrahydrofolate + H2O + glycine ⇌ L-serine + (6S)-5,6,7,8-tetrahydrofolate  (intracellular)
   Genes: LM5923_2683 or LM5923_1440 or MetaCyc_GH7Z_2745_MONOMER

11. L-Serine:glyoxylate aminotransferase, EC 2.6.1.45
   L-serine + glyoxylate ⇌ glycine + 3-hydroxypyruvate  (intracellular)
   Genes: LM5923_2683

12. 10-Formyltetrahydrofolate amidohydrolase, EC 3.5.1.10
   H2O + 10-formyltetrahydrofolate(2-) ⇌ H(+) + formate + (6S)-5,6,7,8-tetrahydrofolate  (intracellular)

13. ATP:(R)-glycerate 3-phosphotransferase, EC 2.7.1.31
   H(+) + 3-phospho-D-glycerate + ADP ⇌ D-glycerate + ATP  (intracellular)
   Genes: LM5923_0025 or LM5923_0123

14. 4-hydroxy-2-oxoglutarate glyoxylate-lyase (pyruvate-forming), EC 4.1.1.3, 4.1.2.14, 4.1.3.16
   pyruvate + glyoxylate ⇌ 4-hydroxy-2-oxoglutarate(2-)  (intracellular)
   Genes: LM5923_2121

15. hydrogen-peroxide:hydrogen-peroxide oxidoreductase, EC 1.11.1.21, 1.11.1.6
   2 H2O + dioxygen ⇌ 2 hydrogen peroxide  (intracellular)
   Genes: LM5923_0074 or MetaCyc_GH7Z_75_MONOMER

Genes: LM5923_1740, MetaCyc_GH7Z_1748_MONOMER, LM5923_1665, MetaCyc_GH7Z_1673_MONOMER, LM5923_1631, MetaCyc_GH7Z_2824_MONOMER, MetaCyc_GH7Z_1639_MONOMER, LM5923_1507, LM5923_1390, LM5923_0025, LM5923_0123, LM5923_2683, LM5923_1440, MetaCyc_GH7Z_2745_MONOMER, LM5923_2121, LM5923_2732, LM5923_2569, MetaCyc_GH7Z_1448_MONOMER, LM5923_0074, MetaCyc_GH7Z_75_MONOMER, MetaCyc_GH7Z_1917_MONOMER